# Cardiolipin Biosynthesis CL(8:0/11:0/20:0/a-21:0) (SMP0226764)

Organism: Homo sapiens
Category: Metabolite Pathway / Metabolic

## Description
Cardiolipin (CL) is an important component of the inner mitochondrial membrane where it constitutes about 20% of the total lipid composition. It is essential for the optimal function of numerous enzymes that are involved in mitochondrial energy metabolism (Wikipedia). Cardiolipin biosynthesis occurs mainly in the mitochondria, but there also exists an alternative synthesis route for CDP-diacylglycerol that takes place in the endoplasmic reticulum. This second route may supplement this pathway. All membrane-localized enzymes are coloured dark green in the image. First, dihydroxyacetone phosphate (or glycerone phosphate) from glycolysis is used by the cytosolic enzyme glycerol-3-phosphate dehydrogenase [NAD(+)] to synthesize sn-glycerol 3-phosphate. Second, the mitochondrial outer membrane enzyme glycerol-3-phosphate acyltransferase esterifies an acyl-group to the sn-1 position of sn-glycerol 3-phosphate to form 1-acyl-sn-glycerol 3-phosphate (lysophosphatidic acid or LPA). Third, the enzyme 1-acyl-sn-glycerol-3-phosphate acyltransferase converts LPA into phosphatidic acid (PA or 1,2-diacyl-sn-glycerol 3-phosphate) by esterifying an acyl-group to the sn-2 position of the glycerol backbone. PA is then transferred to the inner mitochondrial membrane to continue cardiolipin synthesis. Fourth, magnesium-dependent phosphatidate cytidylyltransferase catalyzes the conversion of PA into CDP-diacylglycerol. Fifth, CDP-diacylglycerol--glycerol-3-phosphate 3-phosphatidyltransferase synthesizes phosphatidylglycerophosphate (PGP). Sixth, phosphatidylglycerophosphatase and protein-tyrosine phosphatase dephosphorylates PGP to form phosphatidylglycerol (PG). Last, cardiolipin synthase catalyzes the synthesis of cardiolipin by transferring a phosphatidyl group from a second CDP-diacylglycerol to PG. It requires a divalent metal cation cofactor.

## References
PMID 16678169, PMID 21173190, PMID 22409430, PMID 18238778, PMID 16460752, PMID 24549054, PMID 7772607, PMID 14702039, PMID 17974005